Zeatin biosynthesis in Lactobacillus helveticus (strain DPC 4571)
Subsystem of Path2Models BMID000000140544, a genome-scale metabolic model of Lactobacillus helveticus (strain DPC 4571). It holds 1 reaction and 1 gene.
The model assigns no subsystems; reactions are grouped by the KEGG pathway of their KEGG reaction, so a group may be only a fragment of its pathway. Arrows are two-way because the pipeline did not curate directions.

1. delta2-isopentenyl-diphosphate:tRNA isopentenyltransferase, EC 2.5.1.75, 2.5.1.8
   Dimethylallyl diphosphate + polynucleotide ⇌ diphosphate(3-) + tRNA containing 6-isopentenyladenosine  (intracellular)
   Genes: lhv_1564